SRR9274669.asm1 (Gibbons-Lab/2021_microbiome_course_data): Fatty Acid Degradation
Organism: an organism or community that the file does not name
6 reactions and 7 genes.
The model file names no subsystems; reactions are grouped by the subsystem or pathway that their identifiers have in BiGG, VMH, KEGG or MetaCyc, so a group may be only a fragment of its pathway.

1. Acyl-CoA dehydrogenase (butanoyl-CoA) (ACOAD1), EC 1.3.1.44, 1.3.1.9, 1.3.99.2
   Crotonoyl-CoA + H+ + NADH => Butanoyl-CoA + NAD+  (cytosol)
   Genes: k141_249_46

2. Acyl-CoA dehydrogenase (hexanoyl-CoA) (ACOAD2), EC 1.3.1.44
   H+ + Trans-Hex-2-enoyl-CoA + NADH <=> Hexanoyl-CoA (n-C6:0CoA) + NAD+  (cytosol)
   Genes: k141_249_46

3. Acyl-CoA dehydrogenase (octanoyl-CoA) (ACOAD3), EC 1.3.99.3
   NAD+ + Octanoyl-CoA (n-C8:0CoA) <=> H+ + NADH + Trans-Oct-2-enoyl-CoA  (cytosol)
   Genes: k141_249_46

4. Fatty acid  CoA ligase  tetradecanoate (FACOAL140)
   ATP + CoA + Tetradecanoate (n-C14:0) => AMP + Diphosphate + Tetradecanoyl-CoA (n-C14:0CoA)  (cytosol)
   Genes: k141_120_34 or k141_155_3 or k141_192_28 or k141_226_14 or k141_262_24

5. Acyl-CoA dehydrogenase (tetradecanoyl-CoA) (ACOAD6), EC 1.3.99.3
   NAD+ + Tetradecanoyl-CoA (n-C14:0CoA) <=> H+ + NADH + Trans-Tetradec-2-enoyl-CoA  (cytosol)
   Genes: k141_249_46

6. HBCH
   (S)-3-Hydroxybutanoyl-CoA + 4 H+ => Crotonyl-CoA + H2O  (cytosol)
   Genes: k141_64_30